One subsystem of blankName (saracardoso/Metabolic_Models), a genome-scale metabolic model of Homo sapiens: 29 reactions and 25 genes.

1. MAR08379, EC 2.4.1.198
   PI pool + UDP-N-acetylglucosamine => H+ + N-acetyl-D-glucosaminylphosphatidylinositol + UDP  (cytosol)
   Genes: (PIGQ and PIGH and PIGC and PIGA) or HERC3 or PYURF or PIGP or PIGY

2. MAR08380, EC 3.5.1.89
   H2O + N-acetyl-D-glucosaminylphosphatidylinositol => 6-(alpha-D-glucosaminyl)-1-phosphatidyl-1D-myo-inositol + acetate  (cytosol)
   Genes: PIGL

3. MAR08381, EC 2.3.-.-
   6-(alpha-D-glucosaminyl)-1-phosphatidyl-1D-myo-inositol + palmitoyl-CoA => CoA + glucosaminyl-acylphosphatidylinositol  (cytosol)
   Genes: PIGW

4. MAR07185, EC 2.4.1.198
   PI pool + UDP-N-acetylglucosamine => H+ + N-acetyl-D-glucosaminylphosphatidylinositol + UDP  (endoplasmic reticulum)
   Genes: (PIGQ and PIGH and PIGC and PIGA) or HERC3 or PYURF or PIGP or PIGY

5. MAR07186, EC 3.5.1.89
   H2O + N-acetyl-D-glucosaminylphosphatidylinositol => 6-(alpha-D-glucosaminyl)-1-phosphatidyl-1D-myo-inositol + acetate  (endoplasmic reticulum)
   Genes: PIGL

6. MAR07187, EC 2.3.-.-
   6-(alpha-D-glucosaminyl)-1-phosphatidyl-1D-myo-inositol + palmitoyl-CoA => CoA + glucosaminyl-acylphosphatidylinositol  (endoplasmic reticulum)
   Genes: PIGW

7. MAR08383, EC 2.4.1.-
   dolichyl-phosphate-D-mannose + glucosaminyl-acylphosphatidylinositol => dolichyl-phosphate + H+ + mgacpail heparan sulfate  (endoplasmic reticulum)
   Genes: PIGM and PIGX

8. MAR08384, EC 2.4.1.-
   dolichyl-phosphate-D-mannose + mgacpail heparan sulfate => dolichyl-phosphate + H+ + m2gacpail heparan sulfate  (endoplasmic reticulum)
   Genes: PIGV

9. MAR08385, EC 2.4.1.-
   dolichyl-phosphate-D-mannose + m2gacpail heparan sulfate => dolichyl-phosphate + H+ + m3gacpail heparan sulfate  (endoplasmic reticulum)
   Genes: PIGB

10. MAR08393
   m3gacpail heparan sulfate + PE-LD pool => 1,2-diacylglycerol-LD-PE pool + em3gacpail heparan sulfate  (endoplasmic reticulum)
   Genes: PIGF or PIGO or PIGG

11. MAR08395
   em3gacpail heparan sulfate + PE-LD pool => 1,2-diacylglycerol-LD-PE pool + emem2gacpail heparan sulfate  (endoplasmic reticulum)
   Genes: PIGF or PIGG

12. MAR08399, EC 2.7.-.-
   emem2gacpail heparan sulfate + PE-LD pool => 1,2-diacylglycerol-LD-PE pool + gpi heparan sulfate  (endoplasmic reticulum)
   Genes: PIGN

13. MAR08404
   glycophosphatidylinositol-(GPI)-anchored-protein-precursor + gpi heparan sulfate => gpi_prot heparan sulfate + gpi_sig  (endoplasmic reticulum)
   Genes: PIGS and PIGU and PIGT and PIGK and GPAA1

14. MAR08405, EC 3.1.-.-
   gpi_prot heparan sulfate + H2O => dgpi_prot heparan sulfate + H+ + palmitate  (endoplasmic reticulum)
   Genes: PGAP1

15. MAR08397, EC 2.7.-.-
   em3gacpail heparan sulfate + PE-LD pool => 1,2-diacylglycerol-LD-PE pool + em2emgacpail heparan sulfate  (endoplasmic reticulum)
   Genes: PIGN

16. MAR08390, EC 2.4.1.-
   dolichyl-phosphate-D-mannose + em2emgacpail heparan sulfate => dolichyl-phosphate + H+ + mem2emgacpail heparan sulfate  (endoplasmic reticulum)
   Genes: PIGZ Closed in the default model.

17. MAR08407
   glycophosphatidylinositol-(GPI)-anchored-protein-precursor + mem2emgacpail heparan sulfate => gpi_sig + mem2emgacpail_prot heparan sulfate  (endoplasmic reticulum)
   Genes: PIGS and PIGU and PIGT and PIGK and GPAA1

18. MAR08398
   em2emgacpail heparan sulfate + PE-LD pool => 1,2-diacylglycerol-LD-PE pool + gpi heparan sulfate  (endoplasmic reticulum)
   Genes: PIGF or PIGG

19. MAR08402
   em2emgacpail heparan sulfate + glycophosphatidylinositol-(GPI)-anchored-protein-precursor => em2emgacpail_prot heparan sulfate + gpi_sig  (endoplasmic reticulum)
   Genes: PIGS and PIGU and PIGT and PIGK and GPAA1

20. MAR08403, EC 3.1.-.-
   em2emgacpail_prot heparan sulfate + H2O => dem2emgacpail_prot heparan sulfate + H+ + palmitate  (endoplasmic reticulum)
   Genes: PGAP1

21. MAR08394, EC 2.7.-.-
   m3gacpail heparan sulfate + PE-LD pool => 1,2-diacylglycerol-LD-PE pool + m2emgacpail heparan sulfate  (endoplasmic reticulum)
   Genes: PIGN

22. MAR08389, EC 2.4.1.-
   dolichyl-phosphate-D-mannose + m2emgacpail heparan sulfate => dolichyl-phosphate + H+ + m3emgacpail heparan sulfate  (endoplasmic reticulum)
   Genes: PIGZ

23. MAR08401
   m3emgacpail heparan sulfate + PE-LD pool => 1,2-diacylglycerol-LD-PE pool + mem2emgacpail heparan sulfate  (endoplasmic reticulum)
   Genes: PIGF or PIGO or PIGG

24. MAR08396
   m2emgacpail heparan sulfate + PE-LD pool => 1,2-diacylglycerol-LD-PE pool + em2emgacpail heparan sulfate  (endoplasmic reticulum)
   Genes: PIGF or PIGO or PIGG

25. MAR08406
   glycophosphatidylinositol-(GPI)-anchored-protein-precursor + m3gacpail heparan sulfate => gpi_sig + m3gacpail_prot heparan sulfate  (endoplasmic reticulum)
   Genes: PIGS and PIGU and PIGT and PIGK and GPAA1

26. MAR08392, EC 2.7.-.-
   m2gacpail heparan sulfate + PE-LD pool => 1,2-diacylglycerol-LD-PE pool + memgacpail heparan sulfate  (endoplasmic reticulum)
   Genes: PIGN

27. MAR08388, EC 2.4.1.-
   dolichyl-phosphate-D-mannose + memgacpail heparan sulfate => dolichyl-phosphate + H+ + m2emgacpail heparan sulfate  (endoplasmic reticulum)
   Genes: PIGB

28. MAR08391, EC 2.7.-.-
   mgacpail heparan sulfate + PE-LD pool => 1,2-diacylglycerol-LD-PE pool + emgacpail heparan sulfate  (endoplasmic reticulum)
   Genes: PIGN

29. MAR08387, EC 2.4.1.-
   dolichyl-phosphate-D-mannose + emgacpail heparan sulfate => dolichyl-phosphate + H+ + memgacpail heparan sulfate  (endoplasmic reticulum)
   Genes: PIGV

Subsystem: Glycosylphosphatidylinositol (GPI)-anchor biosynthesis